# Thiamine metabolism - Plantactinospora sp. KBS50
KEGG pathway plk00730
Organism: Plantactinospora sp. KBS50 (Prokaryotes > Bacteria > Actinomycetota > Plantactinospora)
Projected from a reference pathway through KEGG orthologs, so not all of it need apply to this organism.
Class: Metabolism > Metabolism of cofactors and vitamins

[Thiamine biosynthesis, prokaryotes, AIR (+ DXP/glycine) => TMP/TPP (module M00895, partly present)]
Step 1: Sulfur-carrier protein => Adenylyl-[sulfur-carrier protein]. Reaction R07459. No gene is listed for this step.
Step 2: Adenylyl-[sulfur-carrier protein] => Thiocarboxy-[sulfur-carrier protein]. Reaction R07461. No gene is listed for this step.
Step 3: New starting compound: Glycine => Iminoglycine. Glycine + Oxygen <=> Iminoglycine + Hydrogen peroxide (R07463, EC 1.4.3.19). Catalysed by glycine oxidase: thiO (CIK06_04330).
Step 4: 1-Deoxy-D-xylulose 5-phosphate + Iminoglycine + Thiocarboxy-[sulfur-carrier protein] => 2-[(2R,5Z)-2-Carboxy-4-methylthiazol-5(2H)-ylidene]ethyl phosphate. 1-Deoxy-D-xylulose 5-phosphate + Iminoglycine + Thiocarboxy-[sulfur-carrier protein] <=> 2-[(2R,5Z)-2-Carboxy-4-methylthiazol-5(2H)-ylidene]ethyl phosphate + Sulfur-carrier protein + 2 H2O (R10247, EC 2.8.1.10). Catalysed by thiazole synthase: CIK06_04340.
Step 5: 2-[(2R,5Z)-2-Carboxy-4-methylthiazol-5(2H)-ylidene]ethyl phosphate => 2-(2-Carboxy-4-methylthiazol-5-yl)ethyl phosphate. Reaction R09977. No gene is listed for this step.
Step 6: New starting compound: Aminoimidazole ribotide => 4-Amino-2-methyl-5-(phosphooxymethyl)pyrimidine. Aminoimidazole ribotide + S-Adenosyl-L-methionine <=> 4-Amino-2-methyl-5-(phosphooxymethyl)pyrimidine + 5'-Deoxyadenosine + L-Methionine + Formate + CO (R03472, EC 4.1.99.17). Catalysed by phosphomethylpyrimidine synthase: CIK06_04355.
Step 7: 4-Amino-2-methyl-5-(phosphooxymethyl)pyrimidine => 4-Amino-5-hydroxymethyl-2-methylpyrimidine diphosphate. ATP + 4-Amino-2-methyl-5-(phosphooxymethyl)pyrimidine <=> ADP + 4-Amino-5-hydroxymethyl-2-methylpyrimidine diphosphate (R04509, EC 2.7.4.7). Catalysed by hydroxymethylpyrimidine/phosphomethylpyrimidine kinase: thiD (CIK06_04350).
Step 8: 4-Amino-5-hydroxymethyl-2-methylpyrimidine diphosphate + 2-(2-Carboxy-4-methylthiazol-5-yl)ethyl phosphate => Thiamin monophosphate. 4-Amino-5-hydroxymethyl-2-methylpyrimidine diphosphate + 2-(2-Carboxy-4-methylthiazol-5-yl)ethyl phosphate <=> Thiamin monophosphate + Diphosphate + CO2 (R10712, EC 2.5.1.3). Catalysed by thiamine-phosphate pyrophosphorylase: CIK06_04325, CIK06_04345.
Step 9: Thiamin monophosphate => Thiamin diphosphate. ATP + Thiamin monophosphate <=> ADP + Thiamin diphosphate (R00617, EC 2.7.4.16). Catalysed by thiamine-monophosphate kinase: thiL (CIK06_05510), CIK06_06975.

[Thiamine salvage pathway, HMP/HET => TMP (module M00899, partly present)]
Step 1: 5-(2-Hydroxyethyl)-4-methylthiazole => 4-Methyl-5-(2-phosphooxyethyl)thiazole. Reaction R04448. No gene is listed for this step.
Step 2: New starting compound: 4-Amino-5-hydroxymethyl-2-methylpyrimidine => 4-Amino-2-methyl-5-(phosphooxymethyl)pyrimidine. ATP + 4-Amino-5-hydroxymethyl-2-methylpyrimidine <=> ADP + 4-Amino-2-methyl-5-(phosphooxymethyl)pyrimidine (R03471, EC 2.7.1.49). Catalysed by hydroxymethylpyrimidine/phosphomethylpyrimidine kinase: thiD.
Step 3: 4-Amino-2-methyl-5-(phosphooxymethyl)pyrimidine => 4-Amino-5-hydroxymethyl-2-methylpyrimidine diphosphate. Reaction R04509 (thiD), as in step 7 of module M00895.
Step 4: 4-Amino-5-hydroxymethyl-2-methylpyrimidine diphosphate + 4-Methyl-5-(2-phosphooxyethyl)thiazole => Thiamin monophosphate. 4-Amino-5-hydroxymethyl-2-methylpyrimidine diphosphate + 4-Methyl-5-(2-phosphooxyethyl)thiazole <=> Diphosphate + Thiamin monophosphate (R03223, EC 2.5.1.3). Catalysed by thiamine-phosphate pyrophosphorylase: CIK06_04325, CIK06_04345.

[Further reactions]
Thiamin monophosphate => Thiamine. Thiamin monophosphate + H2O <=> Thiamine + Orthophosphate (R02135, EC 3.1.3.1, 3.1.3.100). Catalysed by alkaline phosphatase: CIK06_00900; ribosome biogenesis GTPase / thiamine phosphate phosphatase: rsgA (CIK06_03570), rsgA (CIK06_19850), rsgA (CIK06_24140).
Thiamin diphosphate => Thiamin monophosphate. Thiamin diphosphate + H2O <=> Thiamin monophosphate + Orthophosphate (R00615, EC 3.6.1.-). Catalysed by ribosome biogenesis GTPase / thiamine phosphate phosphatase: rsgA.
Thiamin diphosphate => Thiamin triphosphate. Thiamin diphosphate + ADP <=> Thiamin triphosphate + AMP (R11319, EC 2.7.4.3). Catalysed by adenylate kinase: CIK06_13405.
D-Glyceraldehyde 3-phosphate + Pyruvate => 1-Deoxy-D-xylulose 5-phosphate. Pyruvate + D-Glyceraldehyde 3-phosphate <=> 1-Deoxy-D-xylulose 5-phosphate + CO2 (R05636, EC 2.2.1.7). Catalysed by 1-deoxy-D-xylulose-5-phosphate synthase: dxs (CIK06_08220).
[Enzyme]-cysteine + L-Cysteine => [Enzyme]-S-sulfanylcysteine. [Enzyme]-cysteine + L-Cysteine <=> [Enzyme]-S-sulfanylcysteine + L-Alanine (R07460, EC 2.8.1.7). Catalysed by cysteine desulfurase: CIK06_06615.
